One subsystem of BiGGr 2810408_4, a genome-scale metabolic model of Escherichia coli O176:H45 (genome 2810408.4): 16 reactions and 16 genes.
The model file names no subsystems; reactions are grouped by the subsystem or pathway that their identifiers have in BiGG, VMH, KEGG or MetaCyc, so a group may be only a fragment of its pathway.

1. 3-isopropylmalate dehydrogenase, EC 1.1.1.85
   (2R,3S)-3-isopropylmalate(2-) + NAD(1-) → (2S)-2-isopropyl-3-oxosuccinate(2-) + hydron + NADH(2-)  (cytosol)
   Genes: GBDBDDFG_03690 or GBDBDDFG_01969

2. 2-Oxo-4-methyl-3-carboxypentanoate decarboxylation, EC 1.1.1.85
   (2S)-2-isopropyl-3-oxosuccinate(2-) + hydron → 4-methyl-2-oxopentanoate + carbon dioxide  (cytosol)
   Genes: none (spontaneous)

3. leucine transaminase (irreversible), EC 2.6.1.42, 2.6.1.6, 2.6.1.67
   4-methyl-2-oxopentanoate + L-glutamate(1-) → 2-oxoglutarate(2-) + L-leucine zwitterion  (cytosol)
   Genes: GBDBDDFG_04353 or GBDBDDFG_04077

4. isoleucine transaminase, EC 2.6.1.42
   2-oxoglutarate(2-) + L-isoleucine zwitterion ⇌ (S)-3-methyl-2-oxovalerate + L-glutamate(1-)  (cytosol)
   Genes: GBDBDDFG_04353

5. valine transaminase, EC 2.6.1.42, 2.6.1.6
   2-oxoglutarate(2-) + L-valine zwitterion ⇌ 3-methyl-2-oxobutanoate + L-glutamate(1-)  (cytosol)
   Genes: GBDBDDFG_04353

6. 2-isopropylmalate synthase, EC 2.3.3.13
   3-methyl-2-oxobutanoate + acetyl-CoA(4-) + water → (2S)-2-isopropylmalate(2-) + coenzyme A(4-) + hydron  (cytosol)
   Genes: GBDBDDFG_03689

7. 2-isopropylmalate hydratase, EC 4.2.1.33
   2-isopropylmaleate(2-) + water ⇌ (2S)-2-isopropylmalate(2-)  (cytosol)
   Genes: GBDBDDFG_03692 and GBDBDDFG_03691

8. 2-aceto-2-hydroxybutanoate synthase, EC 2.2.1.6
   2-oxobutanoate + hydron + pyruvate → (S)-2-acetyl-2-hydroxybutanoate + carbon dioxide  (cytosol)
   Genes: (GBDBDDFG_00030 and GBDBDDFG_00029) or (GBDBDDFG_03687 and GBDBDDFG_03686)

9. ketol-acid reductoisomerase (2-Acetolactate), EC 1.1.1.86
   (S)-2-acetyl-2-hydroxybutanoate + hydron + NADPH(4-) ⇌ (2R,3R)-2,3-dihydroxy-3-methylpentanoate + NADP(3-)  (cytosol)
   Genes: GBDBDDFG_04349

10. Dihydroxy-acid dehydratase (2,3-dihydroxy-3-methylpentanoate), EC 4.2.1.9
   (2R,3R)-2,3-dihydroxy-3-methylpentanoate → (S)-3-methyl-2-oxovalerate + water  (cytosol)
   Genes: GBDBDDFG_04352

11. ketol-acid reductoisomerase (2,3-dihydroxy-3-methylbutanoate), EC 1.1.1.383, 1.1.1.86
   (R)-2,3-dihydroxy-3-methylbutanoate + NADP(3-) ⇌ (2S)-2-hydroxy-2-methyl-3-oxobutanoate + hydron + NADPH(4-)  (cytosol)
   Genes: GBDBDDFG_04349

12. acetolactate synthase, EC 2.2.1.6
   hydron + 2 pyruvate → (2S)-2-hydroxy-2-methyl-3-oxobutanoate + carbon dioxide  (cytosol)
   Genes: (GBDBDDFG_03687 and GBDBDDFG_03686) or (GBDBDDFG_00030 and GBDBDDFG_00029)

13. Valine-pyruvate aminotransferase, EC 2.6.1.66
   3-methyl-2-oxobutanoate + L-alanine ⇌ pyruvate + L-valine zwitterion  (cytosol)
   Genes: GBDBDDFG_00133

14. dihydroxy-acid dehydratase (2,3-dihydroxy-3-methylbutanoate), EC 4.2.1.9
   (R)-2,3-dihydroxy-3-methylbutanoate → 3-methyl-2-oxobutanoate + water  (cytosol)
   Genes: GBDBDDFG_04352

15. 3-isopropylmalate dehydratase, EC 4.2.1.33
   (2R,3S)-3-isopropylmalate(2-) ⇌ 2-isopropylmaleate(2-) + water  (cytosol)
   Genes: GBDBDDFG_03692 and GBDBDDFG_03691

16. L-threonine deaminase, EC 4.3.1.19
   L-threonine zwitterion → 2-oxobutanoate + ammonium  (cytosol)
   Genes: GBDBDDFG_04351 or GBDBDDFG_00580

Subsystem: Valine, leucine, and isoleucine metabolism